A KEGG organism pathway
Organism: Salmonella enterica subsp. enterica serovar Heidelberg 41578 (Prokaryotes > Bacteria > Enterobacteria > Salmonella)
Projected from a reference pathway through KEGG orthologs, so not all of it need apply to this organism.

## Reaction sequence 1
1. 3,4-Dihydroxyphenylacetate <=> 2-Hydroxy-5-carboxymethylmuconate semialdehyde. 3,4-Dihydroxyphenylacetate + Oxygen <=> 2-Hydroxy-5-carboxymethylmuconate semialdehyde (R03303, EC 1.13.11.15). Catalysed by 3,4-dihydroxyphenylacetate 2,3-dioxygenase: SEEH1578_14740.
2. 2-Hydroxy-5-carboxymethylmuconate semialdehyde <=> 5-Carboxymethyl-2-hydroxymuconate. 2-Hydroxy-5-carboxymethylmuconate semialdehyde + NAD+ + H2O <=> 5-Carboxymethyl-2-hydroxymuconate + NADH + H+ (R04418, EC 1.2.1.60). Catalysed by 5-carboxymethyl-2-hydroxymuconic-semialdehyde dehydrogenase: SEEH1578_14735.
3. 5-Carboxymethyl-2-hydroxymuconate <=> 5-Carboxy-2-oxohept-3-enedioate (R04379, EC 5.3.3.10). Catalysed by 5-carboxymethyl-2-hydroxymuconate isomerase: SEEH1578_14745.
4. 5-Carboxy-2-oxohept-3-enedioate => 2-Hydroxyhepta-2,4-dienedioate. 5-Carboxy-2-oxohept-3-enedioate <=> 2-Hydroxyhepta-2,4-dienedioate + CO2 (R04380, EC 4.1.1.68). Catalysed by 5-oxopent-3-ene-1,2,5-tricarboxylate decarboxylase / 2-hydroxyhepta-2,4-diene-1,7-dioate isomerase: SEEH1578_14730.
5. 2-Hydroxyhepta-2,4-dienedioate <=> 2-Oxohept-3-enedioate. 2-Oxohept-3-enedioate <=> 2-Hydroxyhepta-2,4-dienedioate (R04134, EC 5.3.3.-). Catalysed by 5-oxopent-3-ene-1,2,5-tricarboxylate decarboxylase / 2-hydroxyhepta-2,4-diene-1,7-dioate isomerase: SEEH1578_14730.

## Further reactions
L-Tyrosine <=> 3-(4-Hydroxyphenyl)pyruvate. L-Tyrosine + 2-Oxoglutarate <=> 3-(4-Hydroxyphenyl)pyruvate + L-Glutamate (R00734, EC 2.6.1.1, 2.6.1.57, 2.6.1.9). Catalysed by aspartate aminotransferase: SEEH1578_14190; histidinol-phosphate aminotransferase: SEEH1578_19645; aromatic-amino-acid transaminase: SEEH1578_07410.
4-Maleylacetoacetate <=> 4-Fumarylacetoacetate (R03181, EC 5.2.1.2). Catalysed by maleylacetoacetate isomerase: SEEH1578_20155.
3,4-Dihydroxyphenylacetaldehyde => 3,4-Dihydroxyphenylacetate. 3,4-Dihydroxyphenylacetaldehyde + NAD+ + H2O <=> 3,4-Dihydroxyphenylacetate + NADH + H+ (R03300, EC 1.2.1.39). Catalysed by phenylacetaldehyde dehydrogenase: SEEH1578_01775.
4-Hydroxyphenylacetaldehyde <=> 4-Hydroxyphenylacetate. 4-Hydroxyphenylacetaldehyde + NAD+ + H2O <=> 4-Hydroxyphenylacetate + NADH + H+ (R02695, EC 1.2.1.39). Catalysed by phenylacetaldehyde dehydrogenase: SEEH1578_01775.
2,5-Dihydroxybenzoate => Maleylpyruvate. 2,5-Dihydroxybenzoate + Oxygen <=> Maleylpyruvate (R02656, EC 1.13.11.4). Catalysed by gentisate 1,2-dioxygenase: SEEH1578_20165.
3-Fumarylpyruvate => Pyruvate + Fumarate. 3-Fumarylpyruvate + H2O <=> Fumarate + Pyruvate (R01085, EC 3.7.1.20). Catalysed by fumarylpyruvate hydrolase: SEEH1578_20160.
4-Hydroxyphenylacetate => 3,4-Dihydroxyphenylacetate. 4-Hydroxyphenylacetate + Oxygen + NADH + H+ <=> 3,4-Dihydroxyphenylacetate + NAD+ + H2O (R02698, EC 1.14.14.9). Catalysed by 4-hydroxyphenylacetate 3-monooxygenase: SEEH1578_14720; flavin reductase (NADH): hpaC (SEEH1578_14715).
2-Hydroxyhepta-2,4-dienedioate => 2,4-Dihydroxyhept-2-enedioate. 2-Hydroxyhepta-2,4-dienedioate + H2O <=> 2,4-Dihydroxyhept-2-enedioate (R06897, EC 4.2.1.-). Catalysed by 2-oxo-hept-3-ene-1,7-dioate hydratase: SEEH1578_14750.
2,4-Dihydroxyhept-2-enedioate => Succinate semialdehyde. Succinate semialdehyde + Pyruvate <=> 2,4-Dihydroxyhept-2-enedioate (R01647, EC 4.1.2.52). Catalysed by 4-hydroxy-2-oxoheptanedioate aldolase: SEEH1578_14755.
Succinate semialdehyde => Succinate. Succinate semialdehyde + NAD+ + H2O <=> Succinate + NADH + H+ (R00713, EC 1.2.1.16). Catalysed by succinate-semialdehyde dehydrogenase / glutarate-semialdehyde dehydrogenase: SEEH1578_08655, gabD (SEEH1578_22765).
Succinate semialdehyde => Succinate. Succinate semialdehyde + NADP+ + H2O <=> Succinate + NADPH + H+ (R00714, EC 1.2.1.16, 1.2.1.79). Catalysed by succinate-semialdehyde dehydrogenase / glutarate-semialdehyde dehydrogenase: SEEH1578_08655, gabD.
2-Oxohept-3-enedioate => 2,4-Dihydroxyhept-2-enedioate. 2-Oxohept-3-enedioate + H2O <=> 2,4-Dihydroxyhept-2-enedioate (R04132, EC 4.2.1.-). Catalysed by 2-oxo-hept-3-ene-1,7-dioate hydratase: SEEH1578_14750.
3-Hydroxyphenylacetate => 3,4-Dihydroxyphenylacetate. 3-Hydroxyphenylacetate + Oxygen + NADH + H+ <=> 3,4-Dihydroxyphenylacetate + NAD+ + H2O (R03299, EC 1.14.14.9). Catalysed by 4-hydroxyphenylacetate 3-monooxygenase: SEEH1578_14720; flavin reductase (NADH): hpaC.
3,4-Dihydroxyphenylethyleneglycol <=> 3,4-Dihydroxymandelaldehyde. 3,4-Dihydroxyphenylethyleneglycol + NAD+ <=> 3,4-Dihydroxymandelaldehyde + NADH + H+ (R04880, EC 1.1.1.1). Catalysed by S-(hydroxymethyl)glutathione dehydrogenase / alcohol dehydrogenase: SEEH1578_17380; acetaldehyde dehydrogenase / alcohol dehydrogenase: SEEH1578_18010; alcohol dehydrogenase, propanol-preferring: SEEH1578_17075; alcohol dehydrogenase: SEEH1578_06260.

The pathway described above: Tyrosine metabolism - Salmonella enterica subsp. enterica serovar Heidelberg 41578
KEGG pathway seeh00350
Class: Metabolism > Amino acid metabolism

## Modules complete in this genome
Homoprotocatechuate degradation, homoprotocatechuate => 2-oxohept-3-enedioate (M00533)
